Citrobacter_portucalensis_Metacyc (JunGeng/Microbiota-D3): cinnamate and 3-hydroxycinnamate degradation to 2-hydroxypentadienoate
Organism: Citrobacter portucalensis
5 reactions and 8 genes.

1. cinnamate dioxygenase, EC 1.14.12.19
   trans-cinnamate + NADH + oxygen + H+ → (2E)-3-(5,6-dihydroxycyclohexa-1,3-dien-1-yl)prop-2-enoate + NAD+  (system)
   Genes: WP_032944240.1 or WP_032944241.1 or WP_032944244.1 or WP_079935297.1

2. cis-3-(2-carboxyethenyl)-3,5-cyclohexadiene-1,2-diol dehydrogenase, EC 1.3.1.87
   (2E)-3-(5,6-dihydroxycyclohexa-1,3-dien-1-yl)prop-2-enoate + NAD+ → 2,3-dihydroxy-trans-cinnamate + NADH + H+  (system)
   Genes: WP_079935296.1

3. 2,3-dihydroxycinnamate dioxygenase, EC 1.13.11.16
   2,3-dihydroxy-trans-cinnamate + oxygen → (2Z,4E,7E)-2-hydroxy-6-oxonona-2,4,7-triene-1,9-dioate + H+  (system)
   Genes: WP_008783876.1

4. 2-hydroxy-6-oxononatrienedioate hydrolase, EC 3.7.1.14
   (2Z,4E,7E)-2-hydroxy-6-oxonona-2,4,7-triene-1,9-dioate + H2O → (2Z)-2-hydroxypenta-2,4-dienoate + fumarate + H+  (system)
   Genes: WP_079935123.1

5. 3-hydroxy-trans-cinnamate hydroxylase, EC 1.14.13.127
   3-hydroxy-trans-cinnamate + NADH + oxygen + H+ → 2,3-dihydroxy-trans-cinnamate + NAD+ + H2O  (system)
   Genes: WP_008783875.1

Genes: WP_008783876.1, WP_032944240.1, WP_032944241.1, WP_032944244.1, WP_079935297.1, WP_079935296.1, WP_079935123.1, WP_008783875.1